One subsystem of AGORA2 Staphylococcus aureus M0347, a genome-scale metabolic model of Staphylococcus aureus M0347, version 2.01: 10 reactions and 4 genes.

1. DCMP Deaminase, EC 3.5.4.12
   dCMP + H2O + H+ <-> dUMP + Ammonium  (cytosol)
   Genes: SYS_RS11740
   Rhea 22927; KEGG R01663; MetaNetX MNXR97185

2. 5-Nucleotidase (dUMP), EC 3.1.3.5, 3.1.3.89
   dUMP + H2O -> Deoxyuridine + phosphate  (cytosol)
   Genes: SYS_RS17460
   Rhea 29358; KEGG R02102; MetaNetX MNXR102028

3. 5-Nucleotidase (UMP), EC 3.1.3.5
   H2O + UMP -> phosphate + Uridine  (cytosol)
   Genes: SYS_RS17460
   Rhea 29362; KEGG R00963; MetaNetX MNXR102032

4. Pyrimidine-Nucleoside Phosphorylase (Uracil), EC 2.4.2.2, 2.4.2.3
   phosphate + Uridine <-> alpha-D-Ribose 1-phosphate + uracil  (cytosol)
   Genes: SYS_RS14510
   Rhea 24391; KEGG R01876; MetaNetX MNXR103377

5. pyrimidine nucleoside phosphorylase cytosine, EC 2.4.2.2
   cytosine + alpha-D-Ribose 1-phosphate <-> Cytidine + phosphate  (cytosol)
   Genes: SYS_RS14510
   MetaNetX MNXR4547

6. Cytidine Deaminase, EC 3.5.4.5
   Cytidine + H2O + H+ -> Ammonium + Uridine  (cytosol)
   Genes: SYS_RS11640
   Rhea 16072; KEGG R01878; MetaNetX MNXR97039

7. 5-Nucleotidase (dCMP), EC 3.1.3.5, 3.1.3.89
   dCMP + H2O -> Deoxycytidine + phosphate  (cytosol)
   Genes: SYS_RS17460
   Rhea 29366; KEGG R01664; MetaNetX MNXR102033

8. Deoxycytidine Deaminase, EC 3.5.4.5
   Deoxycytidine + H2O + H+ -> Deoxyuridine + Ammonium  (cytosol)
   Genes: SYS_RS11640
   Rhea 13436; KEGG R02485; MetaNetX MNXR97207

9. 5-Nucleotidase (CMP), EC 3.1.3.5, 3.1.3.91
   CMP + H2O -> Cytidine + phosphate  (cytosol)
   Genes: SYS_RS17460
   Rhea 29370; KEGG R00511; MetaNetX MNXR102034

10. 5-Nucleotidase (dTMP), EC 3.1.3.35, 3.1.3.5, 3.1.3.89
   dTMP + H2O -> phosphate + Thymidine  (cytosol)
   Genes: SYS_RS17460
   Rhea 11083; KEGG R01569; MetaNetX MNXR102035

Genes: SYS_RS11640, SYS_RS11740, SYS_RS17460, SYS_RS14510

Subsystem: Pyrimidine catabolism